Pathway: Fatty acid metabolism - Serpentinimonas raichei
KEGG pathway cbaa01212
Organism: Serpentinimonas raichei (Prokaryotes > Bacteria > Betaproteobacteria > Serpentinimonas)
Genes are placed on KEGG's reference pathway by orthology. The organism may not use every step.
Class: Pathway map

Fatty acid biosynthesis, elongation (module M00083, complete in this genome):
(1) Acetyl-[acyl-carrier protein] + Malonyl-[acyl-carrier protein] => Acetoacetyl-[acp]. Acetyl-[acyl-carrier protein] + Malonyl-[acyl-carrier protein] <=> Acetoacetyl-[acp] + CO2 + Acyl-carrier protein (R04355, EC 2.3.1.179). Catalysed by 3-oxoacyl-[acyl-carrier-protein] synthase II: fabF1 (SRAA_1719).
(2) Acetoacetyl-[acp] => (3R)-3-Hydroxybutanoyl-[acyl-carrier protein]. (3R)-3-Hydroxybutanoyl-[acyl-carrier protein] + NADP+ <=> Acetoacetyl-[acp] + NADPH + H+ (R04533, EC 1.1.1.100). Catalysed by 3-oxoacyl-[acyl-carrier protein] reductase: SRAA_0705, SRAA_0814, fabG (SRAA_1721), SRAA_1787.
(3) (3R)-3-Hydroxybutanoyl-[acyl-carrier protein] => But-2-enoyl-[acyl-carrier protein]. (3R)-3-Hydroxybutanoyl-[acyl-carrier protein] <=> But-2-enoyl-[acyl-carrier protein] + H2O (R04428, EC 4.2.1.59). Catalysed by 3-hydroxyacyl-[acyl-carrier-protein] dehydratase: SRAA_0731.
(4) But-2-enoyl-[acyl-carrier protein] => Butyryl-[acp]. Butyryl-[acp] + NAD+ <=> But-2-enoyl-[acyl-carrier protein] + NADH + H+ (R04429, EC 1.3.1.9). Catalysed by enoyl-[acyl-carrier protein] reductase I: SRAA_0657, fabI (SRAA_2207). Alternatively: Butyryl-[acp] + NADP+ <=> But-2-enoyl-[acyl-carrier protein] + NADPH + H+ (R04430, EC 1.3.1.10). Catalysed by enoyl-[acyl-carrier protein] reductase I: SRAA_0657, fabI.
(5) Butyryl-[acp] + Malonyl-[acyl-carrier protein] => 3-Oxohexanoyl-[acp]. Butyryl-[acp] + Malonyl-[acyl-carrier protein] <=> 3-Oxohexanoyl-[acp] + CO2 + Acyl-carrier protein (R04952, EC 2.3.1.179). Catalysed by 3-oxoacyl-[acyl-carrier-protein] synthase II: fabF1.
(6) 3-Oxohexanoyl-[acp] => (3R)-3-Hydroxyhexanoyl-[acyl-carrier protein]. (3R)-3-Hydroxyhexanoyl-[acyl-carrier protein] + NADP+ <=> 3-Oxohexanoyl-[acp] + NADPH + H+ (R04953, EC 1.1.1.100). Catalysed by 3-oxoacyl-[acyl-carrier protein] reductase: SRAA_0705, SRAA_0814, fabG, SRAA_1787.
(7) (3R)-3-Hydroxyhexanoyl-[acyl-carrier protein] => trans-Hex-2-enoyl-[acp]. (3R)-3-Hydroxyhexanoyl-[acyl-carrier protein] <=> trans-Hex-2-enoyl-[acp] + H2O (R04954, EC 4.2.1.59). Catalysed by 3-hydroxyacyl-[acyl-carrier-protein] dehydratase: SRAA_0731.
(8) trans-Hex-2-enoyl-[acp] => Hexanoyl-[acp]. Hexanoyl-[acp] + NAD+ <=> trans-Hex-2-enoyl-[acp] + NADH + H+ (R04955, EC 1.3.1.9). Catalysed by enoyl-[acyl-carrier protein] reductase I: SRAA_0657, fabI. Alternatively: Hexanoyl-[acp] + NADP+ <=> trans-Hex-2-enoyl-[acp] + NADPH + H+ (R04956, EC 1.3.1.10). Catalysed by enoyl-[acyl-carrier protein] reductase I: SRAA_0657, fabI.
(9) Hexanoyl-[acp] + Malonyl-[acyl-carrier protein] => 3-Oxooctanoyl-[acp]. Hexanoyl-[acp] + Malonyl-[acyl-carrier protein] <=> 3-Oxooctanoyl-[acp] + CO2 + Acyl-carrier protein (R04957, EC 2.3.1.179). Catalysed by 3-oxoacyl-[acyl-carrier-protein] synthase II: fabF1.
(10) 3-Oxooctanoyl-[acp] => (3R)-3-Hydroxyoctanoyl-[acyl-carrier protein]. (3R)-3-Hydroxyoctanoyl-[acyl-carrier protein] + NADP+ <=> 3-Oxooctanoyl-[acp] + NADPH + H+ (R04536, EC 1.1.1.100). Catalysed by 3-oxoacyl-[acyl-carrier protein] reductase: SRAA_0705, SRAA_0814, fabG, SRAA_1787.
(11) (3R)-3-Hydroxyoctanoyl-[acyl-carrier protein] => trans-Oct-2-enoyl-[acp]. (3R)-3-Hydroxyoctanoyl-[acyl-carrier protein] <=> trans-Oct-2-enoyl-[acp] + H2O (R04537, EC 4.2.1.59). Catalysed by 3-hydroxyacyl-[acyl-carrier-protein] dehydratase: SRAA_0731.
(12) trans-Oct-2-enoyl-[acp] => Octanoyl-[acp]. Octanoyl-[acp] + NAD+ <=> trans-Oct-2-enoyl-[acp] + NADH + H+ (R04958, EC 1.3.1.9). Catalysed by enoyl-[acyl-carrier protein] reductase I: SRAA_0657, fabI. Alternatively: Octanoyl-[acp] + NADP+ <=> trans-Oct-2-enoyl-[acp] + NADPH + H+ (R04959, EC 1.3.1.10). Catalysed by enoyl-[acyl-carrier protein] reductase I: SRAA_0657, fabI.
(13) Octanoyl-[acp] + Malonyl-[acyl-carrier protein] => 3-Oxodecanoyl-[acp]. Octanoyl-[acp] + Malonyl-[acyl-carrier protein] <=> 3-Oxodecanoyl-[acp] + CO2 + Acyl-carrier protein (R04960, EC 2.3.1.179). Catalysed by 3-oxoacyl-[acyl-carrier-protein] synthase II: fabF1.
(14) 3-Oxodecanoyl-[acp] => (3R)-3-Hydroxydecanoyl-[acyl-carrier protein]. (3R)-3-Hydroxydecanoyl-[acyl-carrier protein] + NADP+ <=> 3-Oxodecanoyl-[acp] + NADPH (R04534, EC 1.1.1.100). Catalysed by 3-oxoacyl-[acyl-carrier protein] reductase: SRAA_0705, SRAA_0814, fabG, SRAA_1787.
(15) (3R)-3-Hydroxydecanoyl-[acyl-carrier protein] => trans-Dec-2-enoyl-[acp]. (3R)-3-Hydroxydecanoyl-[acyl-carrier protein] <=> trans-Dec-2-enoyl-[acp] + H2O (R04535, EC 4.2.1.59). Catalysed by 3-hydroxyacyl-[acyl-carrier-protein] dehydratase: SRAA_0731.
(16) trans-Dec-2-enoyl-[acp] => Decanoyl-[acp]. Decanoyl-[acp] + NAD+ <=> trans-Dec-2-enoyl-[acp] + NADH + H+ (R04961, EC 1.3.1.9). Catalysed by enoyl-[acyl-carrier protein] reductase I: SRAA_0657, fabI. Alternatively: Decanoyl-[acp] + NADP+ <=> trans-Dec-2-enoyl-[acp] + NADPH + H+ (R04962, EC 1.3.1.10). Catalysed by enoyl-[acyl-carrier protein] reductase I: SRAA_0657, fabI.
(17) Decanoyl-[acp] + Malonyl-[acyl-carrier protein] => 3-Oxododecanoyl-[acp]. Decanoyl-[acp] + Malonyl-[acyl-carrier protein] <=> 3-Oxododecanoyl-[acp] + CO2 + Acyl-carrier protein (R04963, EC 2.3.1.179). Catalysed by 3-oxoacyl-[acyl-carrier-protein] synthase II: fabF1.
(18) 3-Oxododecanoyl-[acp] => (3R)-3-Hydroxydodecanoyl-[acyl-carrier protein]. (3R)-3-Hydroxydodecanoyl-[acyl-carrier protein] + NADP+ <=> 3-Oxododecanoyl-[acp] + NADPH + H+ (R04964, EC 1.1.1.100). Catalysed by 3-oxoacyl-[acyl-carrier protein] reductase: SRAA_0705, SRAA_0814, fabG, SRAA_1787.
(19) (3R)-3-Hydroxydodecanoyl-[acyl-carrier protein] => trans-Dodec-2-enoyl-[acp]. (3R)-3-Hydroxydodecanoyl-[acyl-carrier protein] <=> trans-Dodec-2-enoyl-[acp] + H2O (R04965, EC 4.2.1.59). Catalysed by 3-hydroxyacyl-[acyl-carrier-protein] dehydratase: SRAA_0731.
(20) trans-Dodec-2-enoyl-[acp] => Dodecanoyl-[acyl-carrier protein]. Dodecanoyl-[acyl-carrier protein] + NAD+ <=> trans-Dodec-2-enoyl-[acp] + NADH + H+ (R04724, EC 1.3.1.9). Catalysed by enoyl-[acyl-carrier protein] reductase I: SRAA_0657, fabI. Alternatively: Dodecanoyl-[acyl-carrier protein] + NADP+ <=> trans-Dodec-2-enoyl-[acp] + NADPH + H+ (R04725, EC 1.3.1.10). Catalysed by enoyl-[acyl-carrier protein] reductase I: SRAA_0657, fabI.
(21) Dodecanoyl-[acyl-carrier protein] + Malonyl-[acyl-carrier protein] => 3-Oxotetradecanoyl-[acp]. Dodecanoyl-[acyl-carrier protein] + Malonyl-[acyl-carrier protein] <=> 3-Oxotetradecanoyl-[acp] + CO2 + Acyl-carrier protein (R04726, EC 2.3.1.179). Catalysed by 3-oxoacyl-[acyl-carrier-protein] synthase II: fabF1.
(22) 3-Oxotetradecanoyl-[acp] => (3R)-3-Hydroxytetradecanoyl-[acyl-carrier protein]. (3R)-3-Hydroxytetradecanoyl-[acyl-carrier protein] + NADP+ <=> 3-Oxotetradecanoyl-[acp] + NADPH + H+ (R04566, EC 1.1.1.100). Catalysed by 3-oxoacyl-[acyl-carrier protein] reductase: SRAA_0705, SRAA_0814, fabG, SRAA_1787.
(23) (3R)-3-Hydroxytetradecanoyl-[acyl-carrier protein] => trans-Tetradec-2-enoyl-[acp]. (3R)-3-Hydroxytetradecanoyl-[acyl-carrier protein] <=> trans-Tetradec-2-enoyl-[acp] + H2O (R04568, EC 4.2.1.59). Catalysed by 3-hydroxyacyl-[acyl-carrier-protein] dehydratase: SRAA_0731.
(24) trans-Tetradec-2-enoyl-[acp] => Tetradecanoyl-[acp]. Tetradecanoyl-[acp] + NAD+ <=> trans-Tetradec-2-enoyl-[acp] + NADH + H+ (R04966, EC 1.3.1.9). Catalysed by enoyl-[acyl-carrier protein] reductase I: SRAA_0657, fabI. Alternatively: Tetradecanoyl-[acp] + NADP+ <=> trans-Tetradec-2-enoyl-[acp] + NADPH + H+ (R04967, EC 1.3.1.10). Catalysed by enoyl-[acyl-carrier protein] reductase I: SRAA_0657, fabI.
(25) Tetradecanoyl-[acp] + Malonyl-[acyl-carrier protein] => 3-Oxohexadecanoyl-[acp]. Tetradecanoyl-[acp] + Malonyl-[acyl-carrier protein] <=> 3-Oxohexadecanoyl-[acp] + CO2 + Acyl-carrier protein (R04968, EC 2.3.1.179). Catalysed by 3-oxoacyl-[acyl-carrier-protein] synthase II: fabF1.
(26) 3-Oxohexadecanoyl-[acp] => (3R)-3-Hydroxypalmitoyl-[acyl-carrier protein]. (3R)-3-Hydroxypalmitoyl-[acyl-carrier protein] + NADP+ <=> 3-Oxohexadecanoyl-[acp] + NADPH + H+ (R04543, EC 1.1.1.100). Catalysed by 3-oxoacyl-[acyl-carrier protein] reductase: SRAA_0705, SRAA_0814, fabG, SRAA_1787.
(27) (3R)-3-Hydroxypalmitoyl-[acyl-carrier protein] => trans-Hexadec-2-enoyl-[acp]. (3R)-3-Hydroxypalmitoyl-[acyl-carrier protein] <=> trans-Hexadec-2-enoyl-[acp] + H2O (R04544, EC 4.2.1.59). Catalysed by 3-hydroxyacyl-[acyl-carrier-protein] dehydratase: SRAA_0731.
(28) trans-Hexadec-2-enoyl-[acp] => Hexadecanoyl-[acp]. Hexadecanoyl-[acp] + NAD+ <=> trans-Hexadec-2-enoyl-[acp] + NADH + H+ (R04969, EC 1.3.1.9). Catalysed by enoyl-[acyl-carrier protein] reductase I: SRAA_0657, fabI. Alternatively: Hexadecanoyl-[acp] + NADP+ <=> trans-Hexadec-2-enoyl-[acp] + NADPH + H+ (R04970, EC 1.3.1.10). Catalysed by enoyl-[acyl-carrier protein] reductase I: SRAA_0657, fabI.

beta-Oxidation (module M00087, complete in this genome):
(1) Palmitoyl-CoA => trans-Hexadec-2-enoyl-CoA. Palmitoyl-CoA + FAD <=> trans-Hexadec-2-enoyl-CoA + FADH2 (R01279, EC 1.3.8.7). Catalysed by acyl-CoA dehydrogenase: SRAA_0665.
(2) trans-Hexadec-2-enoyl-CoA <=> (S)-3-Hydroxyhexadecanoyl-CoA. (S)-3-Hydroxyhexadecanoyl-CoA <=> trans-Hexadec-2-enoyl-CoA + H2O (R04738, EC 4.2.1.17). Catalysed by enoyl-CoA hydratase: paaG (SRAA_1886).
(3) (S)-3-Hydroxyhexadecanoyl-CoA <=> 3-Oxopalmitoyl-CoA. (S)-3-Hydroxyhexadecanoyl-CoA + NAD+ <=> 3-Oxopalmitoyl-CoA + NADH + H+ (R04737, EC 1.1.1.35). Catalysed by 3-hydroxyacyl-CoA dehydrogenase: SRAA_1208, SRAA_1489, SRAA_1901.
(4) 3-Oxopalmitoyl-CoA <=> Tetradecanoyl-CoA + Acetyl-CoA. Tetradecanoyl-CoA + Acetyl-CoA <=> CoA + 3-Oxopalmitoyl-CoA (R03991, EC 2.3.1.16). Catalysed by acetyl-CoA acyltransferase: SRAA_1207, fadA (SRAA_1900).
(5) Tetradecanoyl-CoA => trans-Tetradec-2-enoyl-CoA. Tetradecanoyl-CoA + FAD <=> trans-Tetradec-2-enoyl-CoA + FADH2 (R03990, EC 1.3.8.7). Catalysed by acyl-CoA dehydrogenase: SRAA_0665.
(6) trans-Tetradec-2-enoyl-CoA <=> (S)-3-Hydroxytetradecanoyl-CoA. (S)-3-Hydroxytetradecanoyl-CoA <=> trans-Tetradec-2-enoyl-CoA + H2O (R04740, EC 4.2.1.17). Catalysed by enoyl-CoA hydratase: paaG.
(7) (S)-3-Hydroxytetradecanoyl-CoA <=> 3-Oxotetradecanoyl-CoA. (S)-3-Hydroxytetradecanoyl-CoA + NAD+ <=> 3-Oxotetradecanoyl-CoA + NADH (R04739, EC 1.1.1.35). Catalysed by 3-hydroxyacyl-CoA dehydrogenase: SRAA_1208, SRAA_1489, SRAA_1901.
(8) 3-Oxotetradecanoyl-CoA <=> Lauroyl-CoA + Acetyl-CoA. Lauroyl-CoA + Acetyl-CoA <=> CoA + 3-Oxotetradecanoyl-CoA (R03858, EC 2.3.1.16). Catalysed by acetyl-CoA acyltransferase: SRAA_1207, fadA.
(9) Lauroyl-CoA => 2-trans-Dodecenoyl-CoA. Lauroyl-CoA + FAD <=> 2-trans-Dodecenoyl-CoA + FADH2 (R03857, EC 1.3.8.7). Catalysed by acyl-CoA dehydrogenase: SRAA_0665.
(10) 2-trans-Dodecenoyl-CoA <=> (S)-3-Hydroxydodecanoyl-CoA. (S)-3-Hydroxydodecanoyl-CoA <=> 2-trans-Dodecenoyl-CoA + H2O (R04170, EC 4.2.1.17). Catalysed by enoyl-CoA hydratase: paaG.
(11) (S)-3-Hydroxydodecanoyl-CoA <=> 3-Oxododecanoyl-CoA. (S)-3-Hydroxydodecanoyl-CoA + NAD+ <=> 3-Oxododecanoyl-CoA + NADH + H+ (R04741, EC 1.1.1.35). Catalysed by 3-hydroxyacyl-CoA dehydrogenase: SRAA_1208, SRAA_1489, SRAA_1901.
(12) 3-Oxododecanoyl-CoA <=> Decanoyl-CoA + Acetyl-CoA. Decanoyl-CoA + Acetyl-CoA <=> CoA + 3-Oxododecanoyl-CoA (R04742, EC 2.3.1.16). Catalysed by acetyl-CoA acyltransferase: SRAA_1207, fadA.
(13) Decanoyl-CoA => trans-Dec-2-enoyl-CoA. Decanoyl-CoA + FAD <=> trans-Dec-2-enoyl-CoA + FADH2 (R04754, EC 1.3.8.7). Catalysed by acyl-CoA dehydrogenase: SRAA_0665.
(14) trans-Dec-2-enoyl-CoA <=> (S)-Hydroxydecanoyl-CoA. (S)-Hydroxydecanoyl-CoA <=> trans-Dec-2-enoyl-CoA + H2O (R04744, EC 4.2.1.17). Catalysed by enoyl-CoA hydratase: paaG.
(15) (S)-Hydroxydecanoyl-CoA <=> 3-Oxodecanoyl-CoA. (S)-Hydroxydecanoyl-CoA + NAD+ <=> 3-Oxodecanoyl-CoA + NADH + H+ (R04743, EC 1.1.1.35). Catalysed by 3-hydroxyacyl-CoA dehydrogenase: SRAA_1208, SRAA_1489, SRAA_1901.
(16) 3-Oxodecanoyl-CoA <=> Octanoyl-CoA + Acetyl-CoA. Octanoyl-CoA + Acetyl-CoA <=> CoA + 3-Oxodecanoyl-CoA (R03778, EC 2.3.1.16). Catalysed by acetyl-CoA acyltransferase: SRAA_1207, fadA.
(17) Octanoyl-CoA => trans-Oct-2-enoyl-CoA. Octanoyl-CoA + FAD <=> trans-Oct-2-enoyl-CoA + FADH2 (R03777, EC 1.3.8.7). Catalysed by acyl-CoA dehydrogenase: SRAA_0665.
(18) trans-Oct-2-enoyl-CoA <=> (S)-3-Hydroxyoctanoyl-CoA. (S)-3-Hydroxyoctanoyl-CoA <=> trans-Oct-2-enoyl-CoA + H2O (R04746, EC 4.2.1.17). Catalysed by enoyl-CoA hydratase: paaG.
(19) (S)-3-Hydroxyoctanoyl-CoA <=> 3-Oxooctanoyl-CoA. (S)-3-Hydroxyoctanoyl-CoA + NAD+ <=> 3-Oxooctanoyl-CoA + NADH + H+ (R04745, EC 1.1.1.35). Catalysed by 3-hydroxyacyl-CoA dehydrogenase: SRAA_1208, SRAA_1489, SRAA_1901.
(20) 3-Oxooctanoyl-CoA <=> Hexanoyl-CoA + Acetyl-CoA. Hexanoyl-CoA + Acetyl-CoA <=> CoA + 3-Oxooctanoyl-CoA (R04747, EC 2.3.1.16). Catalysed by acetyl-CoA acyltransferase: SRAA_1207, fadA.
(21) Hexanoyl-CoA => trans-Hex-2-enoyl-CoA. Hexanoyl-CoA + FAD <=> trans-Hex-2-enoyl-CoA + FADH2 (R04751, EC 1.3.8.1, 1.3.8.7). Catalysed by butyryl-CoA dehydrogenase: SRAA_1817; acyl-CoA dehydrogenase: SRAA_0665.
(22) trans-Hex-2-enoyl-CoA <=> (S)-Hydroxyhexanoyl-CoA. (S)-Hydroxyhexanoyl-CoA <=> trans-Hex-2-enoyl-CoA + H2O (R04749, EC 4.2.1.17). Catalysed by enoyl-CoA hydratase: paaG.
(23) (S)-Hydroxyhexanoyl-CoA <=> 3-Oxohexanoyl-CoA. (S)-Hydroxyhexanoyl-CoA + NAD+ <=> 3-Oxohexanoyl-CoA + NADH + H+ (R04748, EC 1.1.1.35). Catalysed by 3-hydroxyacyl-CoA dehydrogenase: SRAA_1208, SRAA_1489, SRAA_1901.
(24) 3-Oxohexanoyl-CoA <=> Butanoyl-CoA + Acetyl-CoA. Acetyl-CoA + Butanoyl-CoA <=> CoA + 3-Oxohexanoyl-CoA (R01177, EC 2.3.1.16, 2.3.1.9). Catalysed by acetyl-CoA C-acetyltransferase: SRAA_0576, atoB (SRAA_0593), SRAA_1207, SRAA_1791, SRAA_1818; acetyl-CoA acyltransferase: SRAA_1207, fadA.
(25) Butanoyl-CoA <=> Crotonoyl-CoA. Butanoyl-CoA + FAD <=> FADH2 + Crotonoyl-CoA (R01175, EC 1.3.8.1, 1.3.8.7). Catalysed by butyryl-CoA dehydrogenase: SRAA_1817; acyl-CoA dehydrogenase: SRAA_0665.
(26) Crotonoyl-CoA <=> (S)-3-Hydroxybutanoyl-CoA. (S)-3-Hydroxybutanoyl-CoA <=> Crotonoyl-CoA + H2O (R03026, EC 4.2.1.17). Catalysed by enoyl-CoA hydratase: paaG.
(27) (S)-3-Hydroxybutanoyl-CoA <=> Acetoacetyl-CoA. (S)-3-Hydroxybutanoyl-CoA + NAD+ <=> Acetoacetyl-CoA + NADH + H+ (R01975, EC 1.1.1.35). Catalysed by 3-hydroxyacyl-CoA dehydrogenase: SRAA_1208, SRAA_1489, SRAA_1901.
(28) Acetoacetyl-CoA <=> Acetyl-CoA. 2 Acetyl-CoA <=> CoA + Acetoacetyl-CoA (R00238, EC 2.3.1.16, 2.3.1.9). Catalysed by acetyl-CoA C-acetyltransferase: SRAA_0576, atoB, SRAA_1207, SRAA_1791, SRAA_1818; acetyl-CoA acyltransferase: SRAA_1207, fadA.

Fatty acid biosynthesis, initiation (module M00082, complete in this genome):
(1) Acetyl-CoA => Malonyl-CoA. ATP + Acetyl-CoA + HCO3- <=> ADP + Orthophosphate + Malonyl-CoA (R00742, EC 6.4.1.2). Catalysed by acetyl-CoA carboxylase, biotin carboxylase subunit: accC (SRAA_1641); acetyl-CoA carboxylase carboxyl transferase subunit alpha: accA (SRAA_1248); acetyl-CoA carboxylase carboxyl transferase subunit beta: accD (SRAA_1704); acetyl-CoA carboxylase biotin carboxyl carrier protein: bccP (SRAA_1642).
(2) Malonyl-CoA => Malonyl-[acyl-carrier protein]. Malonyl-CoA + Acyl-carrier protein <=> CoA + Malonyl-[acyl-carrier protein] (R01626, EC 2.3.1.39). Catalysed by [acyl-carrier-protein] S-malonyltransferase: SRAA_1722.
(3) From the substrate of step 1: Acetyl-CoA => Acetyl-[acyl-carrier protein]. Reaction R01624. No gene is listed for this step.
(4) Acetyl-[acyl-carrier protein] + Malonyl-[acyl-carrier protein] => Acetoacetyl-[acp]. Reaction R04355 (fabF1), as in step 1 of module M00083.
- Alternative to steps 3-4: Acetyl-CoA + Malonyl-[acyl-carrier protein] => Acetoacetyl-[acp]. Acetyl-CoA + Malonyl-[acyl-carrier protein] <=> Acetoacetyl-[acp] + CoA + CO2 (R10707, EC 2.3.1.180). Catalysed by 3-oxoacyl-[acyl-carrier-protein] synthase III: fabH1 (SRAA_1723).

Further reactions:
- Hexadecanoic acid => Palmitoyl-CoA. ATP + Hexadecanoic acid + CoA <=> AMP + Palmitoyl-CoA + Diphosphate (R01280, EC 6.2.1.3). Catalysed by long-chain-fatty-acid---CoA ligase: SRAA_1832, SRAA_1887, SRAA_2041, SRAA_2285.
- Hexadecanoyl-[acp] => 3-Oxostearoyl-[acp]. Hexadecanoyl-[acp] + Malonyl-[acyl-carrier protein] <=> 3-Oxostearoyl-[acp] + Acyl-carrier protein + CO2 (R07762, EC 2.3.1.179). Catalysed by 3-oxoacyl-[acyl-carrier-protein] synthase II: fabF1.
- 3-Oxostearoyl-[acp] => (3R)-3-Hydroxyoctadecanoyl-[acyl-carrier protein]. 3-Oxostearoyl-[acp] + NADPH + H+ <=> (3R)-3-Hydroxyoctadecanoyl-[acyl-carrier protein] + NADP+ (R07763, EC 1.1.1.100). Catalysed by 3-oxoacyl-[acyl-carrier protein] reductase: SRAA_0705, SRAA_0814, fabG, SRAA_1787.
- (3R)-3-Hydroxyoctadecanoyl-[acyl-carrier protein] => (2E)-Octadecenoyl-[acp]. (3R)-3-Hydroxyoctadecanoyl-[acyl-carrier protein] <=> (2E)-Octadecenoyl-[acp] + H2O (R07764, EC 2.3.1.-, 4.2.1.-). Catalysed by 3-hydroxyacyl-[acyl-carrier-protein] dehydratase: SRAA_0731.
- (2E)-Octadecenoyl-[acp] => Octadecanoyl-[acyl-carrier protein]. (2E)-Octadecenoyl-[acp] + NADH + H+ <=> Octadecanoyl-[acyl-carrier protein] + NAD+ (R07765, EC 1.3.1.9). Catalysed by enoyl-[acyl-carrier protein] reductase I: SRAA_0657, fabI.
- Links Stearoyl-CoA and Oleoyl-CoA. Stearoyl-CoA + 2 Ferrocytochrome b5 + Oxygen + 2 H+ <=> Oleoyl-CoA + 2 Ferricytochrome b5 + 2 H2O (R02222, EC 1.14.19.1). Catalysed by stearoyl-CoA desaturase (Delta-9 desaturase): SRAA_0149.

Modules complete in this genome:
- beta-Oxidation, acyl-CoA synthesis (M00086)
- Fatty acid biosynthesis, initiation (M00082)
- Fatty acid biosynthesis, elongation (M00083)
- beta-Oxidation (M00087)
